blankName (saracardoso/Metabolic_Models): Heme degradation
Organism: Homo sapiens
3 reactions and 3 genes.

1. Heme Oxygenase 1 (MAR01450), EC 1.14.99.3
   5 H+ + heme + 3 NADPH + 3 O2 → biliverdin + CO + Fe2+ + 3 H2O + 3 NADP+  (cytosol)
   Genes: HMOX1 or HMOX2
   Evidence: PMID 16356137

2. Bilirubin Di-Glucuronide Production (MAR07813)
   bilirubin-monoglucuronoside + UDP-glucuronate → bilirubin-bisglucuronoside + UDP  (endoplasmic reticulum)
   Genes: UGT1A8
   Evidence: PMID 6806320, 19880533 Closed in the default model.

3. UDP-Glucuronosyltransferase 1-10 Precursor, Cytosol (MAR11321)
   bilirubin + UDP-glucuronate → bilirubin-monoglucuronoside + UDP  (cytosol)
   Evidence: PMID 21749716 Closed in the default model.

Genes: HMOX1, HMOX2, UGT1A8